# Vitamin B6 metabolism - Agrobacterium vitis VAR03-1
KEGG pathway avf00750
Organism: Agrobacterium vitis VAR03-1 (Prokaryotes > Bacteria > Alphaproteobacteria > Agrobacterium)
Genes are placed on KEGG's reference pathway by orthology. The organism may not use every step.
Only part of this genome's gene assignments is listed here.
Class: Metabolism > Metabolism of cofactors and vitamins

## Pyridoxal phosphate biosynthesis, erythrose-4P => pyridoxal-P (module M00124, partly present)
1) D-Erythrose 4-phosphate <=> 4-Phospho-D-erythronate. Reaction R01825.
2) 4-Phospho-D-erythronate <=> 2-Oxo-3-hydroxy-4-phosphobutanoate. Reaction R04210.
3) 2-Oxo-3-hydroxy-4-phosphobutanoate <=> O-Phospho-4-hydroxy-L-threonine. O-Phospho-4-hydroxy-L-threonine + 2-Oxoglutarate <=> 2-Oxo-3-hydroxy-4-phosphobutanoate + L-Glutamate (R05085, EC 2.6.1.52). Catalysed by phosphoserine aminotransferase: serC (RvVAR031_29290).
4) O-Phospho-4-hydroxy-L-threonine => 2-Amino-3-oxo-4-phosphonooxybutyrate. O-Phospho-4-hydroxy-L-threonine + NAD+ <=> 2-Amino-3-oxo-4-phosphonooxybutyrate + NADH + H+ (R05681, EC 1.1.1.262). Catalysed by 4-hydroxythreonine-4-phosphate dehydrogenase: pdxA (RvVAR031_14830).
5) 2-Amino-3-oxo-4-phosphonooxybutyrate => 3-Amino-2-oxopropyl phosphate. 2-Amino-3-oxo-4-phosphonooxybutyrate <=> 3-Amino-2-oxopropyl phosphate + CO2 (R07406, EC 1.1.1.262). Catalysed by 4-hydroxythreonine-4-phosphate dehydrogenase: pdxA.
6) 3-Amino-2-oxopropyl phosphate => Pyridoxine phosphate. 3-Amino-2-oxopropyl phosphate + 1-Deoxy-D-xylulose 5-phosphate <=> Pyridoxine phosphate + Orthophosphate + 2 H2O (R05838, EC 2.6.99.2). Catalysed by pyridoxine 5-phosphate synthase: pdxJ (RvVAR031_23470).
7) Pyridoxine phosphate => Pyridoxal phosphate. Pyridoxine phosphate + Oxygen <=> Hydrogen peroxide + Pyridoxal phosphate (R00278, EC 1.4.3.5). Catalysed by pyridoxamine 5'-phosphate oxidase: pdxH (RvVAR031_11070).

## Further reactions
O-Phospho-4-hydroxy-L-threonine => 4-Hydroxy-L-threonine. O-Phospho-4-hydroxy-L-threonine + H2O <=> 4-Hydroxy-L-threonine + Orthophosphate (R05086, EC 4.2.3.1). Catalysed by threonine synthase: RvVAR031_11430.
Pyridoxal => Pyridoxal phosphate. ATP + Pyridoxal <=> ADP + Pyridoxal phosphate (R00174, EC 2.7.1.35). Catalysed by pyridoxine kinase: pdxK (RvVAR031_03540).
Pyridoxine <=> Pyridoxal. Pyridoxine + Oxygen <=> Pyridoxal + Hydrogen peroxide (R01711, EC 1.4.3.5). Catalysed by pyridoxamine 5'-phosphate oxidase: pdxH.
Pyridoxine => Pyridoxine phosphate. ATP + Pyridoxine <=> ADP + Pyridoxine phosphate (R01909, EC 2.7.1.35). Catalysed by pyridoxine kinase: pdxK.
Pyridoxamine phosphate => Pyridoxal phosphate. Pyridoxamine phosphate + H2O + Oxygen <=> Pyridoxal phosphate + Ammonia + Hydrogen peroxide (R00277, EC 1.4.3.5). Catalysed by pyridoxamine 5'-phosphate oxidase: pdxH.
Pyridoxamine <=> Pyridoxal. Pyridoxamine + H2O + Oxygen <=> Pyridoxal + Ammonia + Hydrogen peroxide (R01710, EC 1.4.3.5). Catalysed by pyridoxamine 5'-phosphate oxidase: pdxH.
Pyridoxamine => Pyridoxamine phosphate. ATP + Pyridoxamine <=> ADP + Pyridoxamine phosphate (R02493, EC 2.7.1.35). Catalysed by pyridoxine kinase: pdxK.
